Nucleotide metabolism in Homo sapiens
Subsystem of blankName (saracardoso/Metabolic_Models), a genome-scale metabolic model of Homo sapiens. It holds 118 reactions and 159 genes.

reaction | equation | compartment | EC | gene rule | PMID
MAR03965 | dUDP + H2O → dUMP + H+ + Pi | cytosol | 3.6.1.23 | DUT | -
MAR03968 | ADP + dUDP ⇌ ATP + dUMP | cytosol | 2.7.4.9 | DTYMK | -
MAR03966 | ATP + H2O → AMP + H+ + PPi | mitochondria | 3.6.1.19 | ITPA | -
MAR03967 | CDP + GDP ⇌ CMP + GTP | cytosol | 2.7.4.14 | CMPK1 | -
MAR03999 | ADP + H2O → AMP + H+ + Pi | extracellular | 3.6.1.5 | ENTPD1 or ENTPD3 or ENTPD8 | 11278936 Closed in the default model.
MAR04024 | ADP + CDP ⇌ ATP + CMP | cytosol | 2.7.4.14, 2.7.4.25 | CMPK1 | 10462544, 11912132, 132087, 7581800, 8867780
MAR04026 | ADP + CDP ⇌ ATP + CMP | mitochondria | 2.7.4.14 | CMPK2 | 10462544, 11912132, 132087, 7581800, 8867780
MAR04054 | ATP + thymidine → ADP + dTMP + H+ | cytosol | 2.7.1.21 | TK1 | 1063125, 14519855, 3457791
MAR04061 | H2O + UTP → H+ + Pi + UDP | extracellular | 3.6.1.39, 3.6.1.5 | ENTPD1 or ENTPD3 or ENTPD8 | 15652174, 16752921, 17095758
MAR04083 | adenosine + ATP → ADP + AMP + H+ | mitochondria | - | ADK or DCK | -
MAR04136 | GTP + H2O → GDP + H+ + Pi | extracellular | 3.6.5.1, 3.6.5.2, 3.6.5.3, 3.6.5.4, 3.6.5.5, 3.6.5.6 | ENTPD2 or DNM2 or DNM1L or EEF1A2 or DNM1 or ENTPD1 or EFL1 or EEF1A1 or GFM2 or EEF2 or ENTPD3 or GFM1 or CANT1 or TUFM or ENTPD5 or ENTPD8 or ENTPD4 or ENTPD6 or DNM3 | 15652174, 16752921, 17095758
MAR04180 | ATP + cytidine → ADP + CMP + H+ | cytosol | 2.7.1.48 | UCK1 or UCK2 or UCKL1 | 132087, 64250
MAR04185 | ATP + H+ + sulfate → adenylyl sulfate + PPi | cytosol | 2.7.7.4 | PAPSS1 or PAPSS2 | 10679223 Closed in the default model.
MAR04186 | adenylyl sulfate + ATP → ADP + H+ + PAPS | cytosol | 2.7.1.25 | PAPSS1 or PAPSS2 | 10679223, 11931637
MAR04342 | H2O + IDP → H+ + IMP + Pi | extracellular | 3.6.1.5, 3.6.1.6 | ENTPD2 or ENTPD1 or ENTPD3 or CANT1 or ENTPD5 or ENTPD8 or ENTPD4 or ENTPD6 | 15652174, 16752921, 17095758 Closed in the default model.
MAR04344 | 5,6-Dihydrouracil + NAD+ ⇌ H+ + NADH + uracil | cytosol | 1.3.1.1 | - | 1260500
MAR04680 | 2-deoxy-D-ribose-1-phosphate + uracil ⇌ deoxyuridine + Pi | cytosol | 2.4.2.3 | UPP2 or UPP1 | 14038100, 14156740, 6198074, 7838140
MAR04641 | ATP + deoxyuridine → ADP + dUMP + H+ | cytosol | 2.7.1.21 | TK1 | 1063125, 16630572, 3457791
MAR04483 | ATP + thymidine → ADP + dTMP + H+ | mitochondria | 2.7.1.21 | TK2 | 1063125, 14519855, 3457791
MAR04516 | dCDP + H2O → dCMP + H+ + Pi | cytosol | 3.6.1.12 | DCTPP1 | 6121703
MAR04507 | dCMP + H2O → dUMP + NH3 | cytosol | 3.5.4.12 | DCTD | 8448179
MAR08450 | dCDP + dGDP ⇌ dCMP + dGTP | cytosol | 2.7.4.14 | CMPK1 | -
MAR08452 | 2 dCDP ⇌ dCMP + dCTP | cytosol | 2.7.4.14 | CMPK1 | -
MAR08454 | dADP + dCDP ⇌ dATP + dCMP | cytosol | 2.7.4.14 | CMPK1 | -
MAR07160 | 0.3 dATP + 0.2 dCTP + 0.2 dGTP + 0.3 dTTP → DNA + PPi | cytosol | 2.7.7.7 | (POLE4 and POLE3) or (POLD1 and POLD3 and POLD2 and POLD4) or (POLA2 and POLA1) or (POLA2 and POLD1 and POLD3 and POLE2 and POLA1 and POLD2 and POLE4 and POLE3 and POLD4 and POLE) or REV3L or POLQ or POLB or POLI or RFC5 or TENT4A or POLK or POLM or POLN or MYBBP1A or POLG or POLL or POLH or POLG2 | -
MAR07163 | DNA + H2O → 0.3 dAMP + 0.2 dCMP + 0.2 dGMP + 0.3 dTMP + H+ | cytosol | 3.1.11.2 | (RAD1 and RAD9A) or ATRIP or TREX2 or TREX1 | -
MAR08456 | dCDP + UDP ⇌ dCMP + UTP | cytosol | 2.7.4.14 | CMPK1 | -
MAR08463 | CDP + dCDP ⇌ CTP + dCMP | cytosol | 2.7.4.14 | CMPK1 | -
MAR07161 | 0.18 ATP + 0.3 CTP + 0.34 GTP + 0.18 UTP → PPi + RNA | cytosol | 2.7.7.6, 2.7.7.19, 2.7.7.52 | (POLR3G or POLR3GL) and (PAPOLA or PAPOLG or TENT2 or PAPOLB) and (TUT7 or TUT4 or TUT1) and POLR2J and POLR3B and POLR2B and POLR3E and POLR1H and POLR1A and POLR2E and POLRMT and POLR2F and POLR3H and POLR2C and POLR2I and MTPAP and POLR1B and POLR3F and POLR1E and POLR2D and POLR2K and POLR3A and POLR3K and POLR2H and POLR2G and POLR3D and POLR1C and POLR2L and POLR2A and POLR3C and POLR1D | - Closed in the default model.
MAR07164 | H2O + RNA → 0.18 AMP + 0.3 CMP + 0.34 GMP + H+ + 0.18 UMP | cytosol | 3.1.11.2 | (RAD1 and RAD9A) or ATRIP or TREX2 or TREX1 | -
MAR07863 | CDP + UDP ⇌ CTP + UMP | cytosol | 2.7.4.14 | CMPK1 | -
MAR08465 | 2 CDP ⇌ CMP + CTP | cytosol | 2.7.4.14 | CMPK1 | -
MAR07865 | 2 UDP ⇌ UMP + UTP | cytosol | 2.7.4.14 | CMPK1 | -
MAR07867 | GDP + UDP ⇌ GTP + UMP | cytosol | 2.7.4.14 | CMPK1 | -
MAR07869 | dADP + UDP ⇌ dATP + UMP | cytosol | 2.7.4.14 | CMPK1 | -
MAR08469 | CDP + dADP ⇌ CMP + dATP | cytosol | 2.7.4.14 | CMPK1 | -
MAR07871 | dCDP + UDP ⇌ dCTP + UMP | cytosol | 2.7.4.14 | CMPK1 | -
MAR08471 | CDP + dCDP ⇌ CMP + dCTP | cytosol | 2.7.4.14 | CMPK1 | -
MAR07873 | dGDP + UDP ⇌ dGTP + UMP | cytosol | 2.7.4.14 | CMPK1 | -
MAR08448 | CDP + dGDP ⇌ CMP + dGTP | cytosol | 2.7.4.14 | CMPK1 | -
MAR08467 | CDP + UDP ⇌ CMP + UTP | cytosol | 2.7.4.14 | CMPK1 | -
MAR04601 | ATP + deoxyguanosine → ADP + dGMP + H+ | mitochondria | 2.7.1.113 | DGUOK | 15748706
MAR04633 | ATP + deoxyadenosine → ADP + dAMP + H+ | cytosol | 2.7.1.76 | ADA | 11812127, 202960
MAR04806 | 10-formyl-THF + GAR → H+ + N-formyl-GAR + THF | cytosol | 2.1.2.2 | GART | 11381136, 4084560, 9265631
MAR05394 | guanosine + H2O → NH3 + xanthosine | cytosol | 3.5.4.15 | - | 10348987, 14725335
MAR07162 | 0.18 ADP + 0.3 CDP + 0.34 GDP + 0.18 UDP → Pi + RNA | cytosol | 2.7.7.8 | (POLR3G or POLR3GL) and (PAPOLA or PAPOLG or TENT2 or PAPOLB) and (TUT7 or TUT4 or TUT1) and POLR2J and POLR3B and POLR2B and POLR3E and POLR1H and POLR1A and POLR2E and POLRMT and POLR2F and POLR3H and POLR2C and POLR2I and MTPAP and POLR1B and POLR3F and POLR1E and POLR2D and POLR2K and POLR3A and POLR3K and POLR2H and POLR2G and POLR3D and POLR1C and POLR2L and POLR2A and POLR3C and POLR1D | -
MAR07713 | AMP + H2O → adenosine + Pi | lysosome | 3.1.3.5 | NT5C2 or NT5C1A or NT5C3A or NT5C or NT5E or NT5C3B or NT5C1B or NT5M or NT5C1B-RDH14 | -
MAR07716 | H2O + UMP → Pi + uridine | lysosome | 3.1.3.5 | NT5C2 or NT5C1A or NT5C3A or NT5C or NT5E or NT5C3B or NT5C1B or NT5M or NT5C1B-RDH14 | -
MAR07721 | CMP + H2O → cytidine + Pi | lysosome | 3.1.3.5 | NT5C2 or NT5C1A or NT5C3A or NT5C or NT5E or NT5C3B or NT5C1B or NT5M or NT5C1B-RDH14 | -
MAR07725 | dTMP + H2O → Pi + thymidine | lysosome | 3.1.3.- | NT5C2 or NT5C1A or NT5C3A or NT5C or NT5E or NT5C3B or NT5C1B or NT5M or NT5C1B-RDH14 | -
MAR07728 | GMP + H2O → guanosine + Pi | lysosome | 3.1.3.5 | NT5C2 or NT5C1A or NT5C3A or NT5C or NT5E or NT5C3B or NT5C1B or NT5M or NT5C1B-RDH14 | -
MAR07800 | ADP + GDP → AMP + GTP | cytosol | 2.7.4.3 | AK5 | - Closed in the default model.
MAR07801 | ADP + GDP ⇌ AMP + GTP | mitochondria | 2.7.4.10 | AK3 | -
MAR07802 | 2 dADP → dAMP + dATP | cytosol | 2.7.4.3 | AK5 | - Closed in the default model.
MAR07866 | 2 UDP ⇌ UMP + UTP | nucleus | 2.7.4.14 | CMPK1 | -
MAR07864 | CDP + UDP ⇌ CTP + UMP | nucleus | 2.7.4.14 | CMPK1 | -
MAR07885 | ADP + CTP → ATP + CDP | nucleus | 2.7.4.6 | NME1-NME2 or NME1 or NME2 | - Closed in the default model.
MAR08449 | CDP + dGDP ⇌ CMP + dGTP | nucleus | 2.7.4.14 | CMPK1 | -
MAR07874 | dGDP + UDP ⇌ dGTP + UMP | nucleus | 2.7.4.14 | CMPK1 | -
MAR07888 | ADP + dGTP → ATP + dGDP | nucleus | 2.7.4.6 | NME1-NME2 or NME1 or NME2 | - Closed in the default model.
MAR08451 | dCDP + dGDP ⇌ dCMP + dGTP | nucleus | 2.7.4.14 | CMPK1 | -
MAR08453 | 2 dCDP ⇌ dCMP + dCTP | nucleus | 2.7.4.14 | CMPK1 | -
MAR08455 | dADP + dCDP ⇌ dATP + dCMP | nucleus | 2.7.4.14 | CMPK1 | -
MAR07870 | dADP + UDP ⇌ dATP + UMP | nucleus | 2.7.4.14 | CMPK1 | -
MAR07892 | ADP + dATP → ATP + dADP | nucleus | 2.7.4.6 | NME1-NME2 or NME1 or NME2 | - Closed in the default model.
MAR08470 | CDP + dADP ⇌ CMP + dATP | nucleus | 2.7.4.14 | CMPK1 | -
MAR07868 | GDP + UDP ⇌ GTP + UMP | nucleus | 2.7.4.14 | CMPK1 | -
MAR07872 | dCDP + UDP ⇌ dCTP + UMP | nucleus | 2.7.4.14 | CMPK1 | -
MAR07891 | ADP + dCTP → ATP + dCDP | nucleus | 2.7.4.6 | NME1-NME2 or NME1 or NME2 | - Closed in the default model.
MAR08457 | dCDP + UDP ⇌ dCMP + UTP | nucleus | 2.7.4.14 | CMPK1 | -
MAR08459 | ADP + dCDP ⇌ ATP + dCMP | nucleus | 2.7.4.14 | CMPK1 | -
MAR08460 | CDP + dCDP ⇌ CTP + dCMP | nucleus | 2.7.4.14 | CMPK1 | -
MAR08466 | 2 CDP ⇌ CMP + CTP | nucleus | 2.7.4.14 | CMPK1 | -
MAR08462 | dCDP + GDP ⇌ dCMP + GTP | nucleus | 2.7.4.14 | CMPK1 | -
MAR08478 | ADP + dCMP + H+ ⇌ ATP + deoxycytidine | nucleus | 2.7.1.74 | DCK | -
MAR08479 | dCMP + H+ + UDP ⇌ deoxycytidine + UTP | nucleus | 2.7.1.74 | DCK | -
MAR08480 | deoxycytidine + H2O → deoxyuridine + NH3 | nucleus | 3.5.4.5 | AICDA | - Closed in the default model.
MAR07884 | ADP + UTP → ATP + UDP | nucleus | 2.7.4.6 | NME1-NME2 or NME1 or NME2 | - Closed in the default model.
MAR08468 | CDP + UDP ⇌ CMP + UTP | nucleus | 2.7.4.14 | CMPK1 | -
MAR08472 | CDP + dCDP ⇌ CMP + dCTP | nucleus | 2.7.4.14 | CMPK1 | -
MAR07876 | ADP + UDP ⇌ ATP + UMP | nucleus | 2.7.4.14 | CMPK1 | -
MAR08458 | ADP + CDP ⇌ ATP + CMP | nucleus | 2.7.4.14 | CMPK1 | -
MAR08464 | CDP + GDP ⇌ CMP + GTP | nucleus | 2.7.4.14 | CMPK1 | -
MAR07875 | ADP + UDP ⇌ ATP + UMP | mitochondria | 2.7.4.14 | CMPK2 | -
MAR07717 | H2O + UMP → Pi + uridine | mitochondria | - | NT5C2 or NT5C1A or NT5C3A or NT5C or NT5E or NT5C3B or NT5C1B or NT5M or NT5C1B-RDH14 | -
MAR07878 | ADP + dITP → ATP + dIDP | cytosol | 2.7.4.6 | NME1-NME2 or NME3 or NME4 or NME5 or NME7 or NME6 or NME1 or NME2 | - Closed in the default model.
MAR07879 | dITP + H2O → dIMP + H+ + PPi | cytosol | 3.6.1.19 | ITPA | -
MAR07880 | dIMP + H2O → deoxyinosine + Pi | cytosol | 3.1.3.- | NT5C | -
MAR07881 | ADP + dITP → ATP + dIDP | nucleus | 2.7.4.6 | NME1-NME2 or NME1 or NME2 | - Closed in the default model.
MAR07882 | ADP + GTP → ATP + GDP | nucleus | 2.7.4.6 | NME1-NME2 or NME1 or NME2 | - Closed in the default model.
MAR07883 | ADP + UTP ⇌ ATP + UDP | mitochondria | 2.7.4.6 | NME1-NME2 or NME3 or NME4 or NME5 or NME7 or AK9 or NME6 or NME1 or NME2 | -
MAR07886 | ADP + dTTP ⇌ ATP + dTDP | mitochondria | 2.7.4.6 | NME1-NME2 or NME3 or NME4 or NME5 or NME7 or AK9 or NME6 or NME1 or NME2 | -
MAR07887 | ADP + dTTP → ATP + dTDP | nucleus | 2.7.4.6 | NME1-NME2 or NME1 or NME2 | - Closed in the default model.
MAR07889 | ADP + dUTP → ATP + dUDP | nucleus | 2.7.4.6 | NME1-NME2 or NME1 or NME2 | - Closed in the default model.
MAR07890 | ADP + dCTP ⇌ ATP + dCDP | mitochondria | 2.7.4.6 | NME1-NME2 or NME3 or NME4 or NME5 or NME7 or AK9 or NME6 or NME1 or NME2 | -
MAR07893 | ADP + ITP → ATP + IDP | nucleus | 2.7.4.6 | NME1-NME2 or NME1 or NME2 | - Closed in the default model.
MAR08083 | cGMP + H2O → GMP + H+ | nucleus | 3.1.4.35 | PDE4A or PDE8A or PDE6C or PDE4C or PDE10A or PDE8B or PDE4D or PDE1A or PDE1B or PDE11A or PDE6A or PDE6B or IL18BP or PDE5A or PDE6H or PDE3B or PDE1C or PDE6D or PDE9A or PDE7B or PDE3A or PDE4B or PDE6G or PDE2A or PDE7A | - Closed in the default model.
MAR08085 | cGMP + H2O → GMP + H+ | Golgi apparatus | 3.1.4.17 | PDE4A or PDE8A or PDE6C or PDE4C or PDE10A or PDE8B or PDE4D or PDE1A or PDE1B or PDE11A or PDE6A or PDE6B or IL18BP or PDE5A or PDE6H or PDE3B or PDE1C or PDE6D or PDE9A or PDE7B or PDE3A or PDE4B or PDE6G or PDE2A or PDE7A | - Closed in the default model.
MAR08087 | cAMP + H2O → AMP + H+ | Golgi apparatus | 3.1.4.17 | PDE4A or PDE8A or PDE6C or PDE4C or PDE10A or PDE8B or PDE4D or PDE1A or PDE1B or PDE11A or PDE6A or PDE6B or IL18BP or PDE5A or PDE6H or PDE3B or PDE1C or PDE6D or PDE9A or PDE7B or PDE3A or PDE4B or PDE6G or PDE2A or PDE7A | - Closed in the default model.
MAR08443 | ADP-glucose + H2O → AMP + glucose-1-phosphate + 2 H+ | cytosol | 3.6.1.13 | NUDT5 or ADPRM or NUDT9 | -
MAR08444 | ADP-mannose + H2O → AMP + 2 H+ + mannose-1-phosphate | cytosol | 3.6.1.13 | NUDT5 or ADPRM or NUDT9 | -
MAR08445 | ATP + cytidine → ADP + CMP + H+ | mitochondria | - | UCK1 or UCK2 or UCKL1 | -
MAR08446 | cytidine + H2O → NH3 + uridine | nucleus | 3.5.4.5 | AICDA | - Closed in the default model.
MAR08461 | dCDP + GDP → dCMP + GTP | cytosol | 2.7.4.3 | AK5 | - Closed in the default model.
MAR08473 | deoxyadenosine + H2O → deoxyinosine + NH3 | extracellular | 3.5.4.4 | ADA | -
MAR08474 | ATP + 2 H2O → AMP + 2 H+ + 2 Pi | extracellular | 3.6.1.5, 3.6.1.6, 3.6.1.42 | ENTPD2 or ENTPD1 or ENTPD3 or CANT1 or ENTPD5 or ENTPD8 or ENTPD4 or ENTPD6 | - Closed in the default model.
MAR08477 | ADP + dCMP + H+ ⇌ ATP + deoxycytidine | mitochondria | - | DCK | -
MAR08481 | dADP + dGDP → dATP + dGMP | mitochondria | - | - | - Closed in the default model.
MAR08482 | H+ + NADPH + oxidized thioredoxin → NADP+ + thioredoxin | mitochondria | 1.8.1.9 | TXNRD2 or TXNRD3 or TXNRD1 | - Closed in the default model.
MAR08483 | dUTP + H2O → dUMP + H+ + PPi | nucleus | 3.6.1.23 | DUT | -
MAR08485 | H2O + UDP → H+ + Pi + UMP | Golgi apparatus | 3.6.1.6 | CANT1 or ENTPD4 or ENTPD6 | -
MAR08486 | adenosine + Pi ⇌ adenine + ribose-1-phosphate | cytosol | 2.4.2.1 | PNP | -
MAR08487 | H2O + UMP → Pi + uridine | extracellular | 3.1.3.5 | NT5C3A or NT5E | -
MAR08488 | H2O + XTP → H+ + PPi + xanthosine-5-phosphate | cytosol | 3.6.1.19 | ITPA | -
MAR08489 | H2O + ITP → H+ + IMP + PPi | cytosol | 3.6.1.19 | ITPA | -
MAR04640 | ATP + dUMP → ADP + dUDP | mitochondria | 2.7.4.4, 2.7.4.9 | DTYMK | 13363863, 13363863
MAR06625 | ATP + deoxyuridine → ADP + dUMP + H+ | mitochondria | 2.7.1.21 | TK2 | -
MAR06626 | dUMP + H2O → deoxyuridine + Pi | mitochondria | 3.1.3.- | NT5C or NT5M | -